# Metabolic pathways - Schaalia zhouxuedongae ZJ405
KEGG pathway szu01100
Organism: Schaalia zhouxuedongae ZJ405
Projected from a reference pathway through KEGG orthologs, so not all of it need apply to this organism.
Only part of this genome's gene assignments is listed here.
Class: Pathway map

Reactions
* Fumarate <=> (S)-Malate. (S)-Malate <=> Fumarate + H2O (R01082, EC 4.2.1.2). Catalysed by fumarate hydratase, class II: fumC (G7Y41_02860).
* Succinate <=> Succinyl-CoA. ATP + Succinate + CoA <=> ADP + Orthophosphate + Succinyl-CoA (R00405, EC 6.2.1.5). Catalysed by succinyl-CoA synthetase alpha subunit: sucD (G7Y41_01940).
* 5'-Methylthioadenosine <=> 5-Methylthio-D-ribose. 5'-Methylthioadenosine + H2O <=> Adenine + 5-Methylthio-D-ribose (R01401, EC 3.2.2.9). Catalysed by adenosylhomocysteine nucleosidase: mtnN (G7Y41_00815).
* 5'-Phosphoribosyl-N-formylglycinamide <=> 2-(Formamido)-N1-(5'-phosphoribosyl)acetamidine. ATP + 5'-Phosphoribosyl-N-formylglycinamide + L-Glutamine + H2O <=> ADP + Orthophosphate + 2-(Formamido)-N1-(5'-phosphoribosyl)acetamidine + L-Glutamate (R04463, EC 6.3.5.3). Catalysed by phosphoribosylformylglycinamidine synthase subunit PurL: purL (G7Y41_08620).
* Phosphoenolpyruvate <=> Pyruvate. ATP + Pyruvate <=> ADP + Phosphoenolpyruvate (R00200, EC 2.7.1.40). Catalysed by pyruvate kinase: pyk (G7Y41_05100).
* Glycine <=> Ammonia. Glycine + Tetrahydrofolate + NAD+ <=> 5,10-Methylenetetrahydrofolate + Ammonia + CO2 + NADH + H+ (R01221, EC 1.4.1.27). Catalysed by dihydrolipoyl dehydrogenase: lpdA (G7Y41_01840), lpdA (G7Y41_04495).
* Thiamin monophosphate <=> Thiamin diphosphate. ATP + Thiamin monophosphate <=> ADP + Thiamin diphosphate (R00617, EC 2.7.4.16). Catalysed by thiamine-monophosphate kinase: thiL (G7Y41_03455).
* 2,3,4,5-Tetrahydrodipicolinate <=> N-Succinyl-2-L-amino-6-oxoheptanedioate. Succinyl-CoA + 2,3,4,5-Tetrahydrodipicolinate + H2O <=> CoA + N-Succinyl-2-L-amino-6-oxoheptanedioate (R04365, EC 2.3.1.117). Catalysed by 2,3,4,5-tetrahydropyridine-2,6-dicarboxylate N-succinyltransferase: dapD (G7Y41_02260).
* Enzyme N6-(dihydrolipoyl)lysine <=> Enzyme N6-(lipoyl)lysine. Enzyme N6-(dihydrolipoyl)lysine + NAD+ <=> Enzyme N6-(lipoyl)lysine + NADH + H+ (R07618, EC 1.8.1.4). Catalysed by dihydrolipoyl dehydrogenase: lpdA.
* L-Threonine <=> 2-Oxobutanoate. L-Threonine <=> 2-Oxobutanoate + Ammonia (R00996, EC 4.3.1.19). Catalysed by threonine dehydratase: ilvA (G7Y41_05580).
* S-Adenosyl-L-homocysteine <=> S-Ribosyl-L-homocysteine. S-Adenosyl-L-homocysteine + H2O <=> S-Ribosyl-L-homocysteine + Adenine (R00194, EC 3.2.2.9). Catalysed by adenosylhomocysteine nucleosidase: mtnN.
* L-Serine <=> Pyruvate. L-Serine <=> Pyruvate + Ammonia (R00220, EC 4.3.1.19). Catalysed by threonine dehydratase: ilvA.
* Xanthosine 5'-phosphate <=> GMP. ATP + Xanthosine 5'-phosphate + Ammonia <=> AMP + Diphosphate + GMP (R01230, EC 6.3.5.2). Catalysed by GMP synthase (glutamine-hydrolysing): guaA (G7Y41_01975).
* Xanthosine 5'-phosphate <=> GMP. ATP + Xanthosine 5'-phosphate + L-Glutamine + H2O <=> AMP + Diphosphate + GMP + L-Glutamate (R01231, EC 6.3.5.2). Catalysed by GMP synthase (glutamine-hydrolysing): guaA.
* Dihydrolipoylprotein <=> Lipoylprotein. Dihydrolipoylprotein + NAD+ <=> Lipoylprotein + NADH + H+ (R03815, EC 1.8.1.4). Catalysed by dihydrolipoyl dehydrogenase: lpdA.
* UDP-alpha-D-galactose <=> UDP-glucose. UDP-glucose <=> UDP-alpha-D-galactose (R00291, EC 5.1.3.2). Catalysed by UDP-glucose 4-epimerase: galE (G7Y41_02300).
* Starch <=> D-Glucose 1-phosphate. Starch + Orthophosphate <=> Amylose + D-Glucose 1-phosphate (R02111, EC 2.4.1.1). Catalysed by 4-alpha-glucanotransferase: malQ (G7Y41_05545).
* Ubiquinone + NADH + H+ => Ubiquinol + NAD+. Ubiquinone + NADH + H+ + 4 H+ <=> Ubiquinol + NAD+ + 4 H+ (R11945, EC 7.1.1.2). Catalysed by NADH-quinone oxidoreductase subunit A: ndhC (G7Y41_01605); NADH-quinone oxidoreductase subunit F: nuoF (G7Y41_01630); NADH-quinone oxidoreductase subunit H: nuoH (G7Y41_01640); NADH-quinone oxidoreductase subunit L: nuoL (G7Y41_01660).
* D-Ribose 5-phosphate + D-Glyceraldehyde 3-phosphate + L-Glutamine <=> Pyridoxal phosphate. D-Ribose 5-phosphate + D-Glyceraldehyde 3-phosphate + L-Glutamine <=> Pyridoxal phosphate + L-Glutamate + 3 H2O + Orthophosphate (R10089, EC 4.3.3.6). Catalysed by pyridoxal 5'-phosphate synthase pdxS subunit: pdxS (G7Y41_05255).
* 2-Oxoadipate <=> Glutaryl-CoA. 2-Oxoadipate + CoA + NAD+ <=> Glutaryl-CoA + CO2 + NADH + H+ (R01933, EC 1.2.1.-). Catalysed by dihydrolipoyl dehydrogenase: lpdA.
* Fumarate <=> L-Aspartate. L-Aspartate <=> Fumarate + Ammonia (R00490, EC 4.3.1.1). Catalysed by aspartate ammonia-lyase: aspA (G7Y41_04210).
* Pyruvate <=> Acetyl-CoA. Pyruvate + CoA + NAD+ <=> Acetyl-CoA + CO2 + NADH + H+ (R00209, EC 1.2.1.104). Catalysed by dihydrolipoyl dehydrogenase: lpdA.
* Phosphoenolpyruvate <=> Pyruvate. Nucleoside triphosphate + Pyruvate <=> NDP + Phosphoenolpyruvate (R02320, EC 2.7.1.40). Catalysed by pyruvate kinase: pyk.
* 2-Oxoglutarate <=> Succinyl-CoA. 2-Oxoglutarate + CoA + NAD+ <=> Succinyl-CoA + CO2 + NADH + H+ (R08549, EC 1.2.1.105). Catalysed by dihydrolipoyl dehydrogenase: lpdA.
* Itaconate <=> Itaconyl-CoA. ATP + Itaconate + CoA <=> ADP + Orthophosphate + Itaconyl-CoA (R02404, EC 6.2.1.5). Catalysed by succinyl-CoA synthetase alpha subunit: sucD.
* GDP <=> GTP. GTP + Pyruvate <=> GDP + Phosphoenolpyruvate (R00430, EC 2.7.1.40). Catalysed by pyruvate kinase: pyk.
* Guanine <=> GMP. GMP + Diphosphate <=> Guanine + 5-Phospho-alpha-D-ribose 1-diphosphate (R01229, EC 2.4.2.8). Catalysed by hypoxanthine phosphoribosyltransferase: hpt (G7Y41_01455).
* Xanthine <=> Xanthosine 5'-phosphate. Xanthosine 5'-phosphate + Diphosphate <=> Xanthine + 5-Phospho-alpha-D-ribose 1-diphosphate (R02142, EC 2.4.2.8). Catalysed by hypoxanthine phosphoribosyltransferase: hpt.
* Tetrahydrofolate <=> 10-Formyltetrahydrofolate. 10-Formyltetrahydrofolate + H2O <=> Formate + Tetrahydrofolate (R00944, EC 3.5.1.10). Catalysed by formyltetrahydrofolate deformylase: purU (G7Y41_07505).
* dATP <=> dADP. dATP + Pyruvate <=> dADP + Phosphoenolpyruvate (R01138, EC 2.7.1.40). Catalysed by pyruvate kinase: pyk.
* Hypoxanthine <=> Adenine. Adenine + H2O <=> Hypoxanthine + Ammonia (R01244, EC 3.5.4.2). Catalysed by adenine deaminase: add (G7Y41_09250).
* IMP <=> Hypoxanthine. IMP + Diphosphate <=> Hypoxanthine + 5-Phospho-alpha-D-ribose 1-diphosphate (R01132, EC 2.4.2.8). Catalysed by hypoxanthine phosphoribosyltransferase: hpt.
* dGDP <=> dGTP. dGTP + Pyruvate <=> dGDP + Phosphoenolpyruvate (R01858, EC 2.7.1.40). Catalysed by pyruvate kinase: pyk.
* Maltose <=> D-Glucose. Amylose + n D-Glucose <=> n Maltose (R05196, EC 2.4.1.25). Catalysed by 4-alpha-glucanotransferase: malQ.
* Glutaminyl-tRNA <=> L-Glutamyl-tRNA(Gln). Glutaminyl-tRNA + L-Glutamate + Orthophosphate + ADP <=> L-Glutamyl-tRNA(Gln) + L-Glutamine + ATP + H2O (R03905, EC 6.3.5.7). Catalysed by aspartyl-tRNA(Asn)/glutamyl-tRNA(Gln) amidotransferase subunit B: gatB (G7Y41_02935).

Modules complete in this genome
* De novo purine biosynthesis, PRPP + glutamine => IMP (M00048)
* NADH:quinone oxidoreductase, prokaryotes (M00144)
* Isoleucine biosynthesis, threonine => 2-oxobutanoate => isoleucine (M00570)
* UDP-Galf biosynthesis, UDP-Glc => UDP-Galf (M01004)
